Results_151006_Aerobic_0.25_iMM904_NADcorrected_1127_FTHFLm_Rintala_Aerobic_g_m_n_c (tlawrence3/Tasmanian-Devil): Pyruvate metabolism
Organism: Saccharomyces cerevisiae S288C
12 reactions and 21 genes.
The model file names no subsystems; reactions are grouped by the subsystem or pathway that their identifiers have in BiGG, VMH, KEGG or MetaCyc, so a group may be only a fragment of its pathway.

reaction | equation | compartment | EC | gene rule | PMID
R_ACS: Acetyl-CoA synthetase | Acetate + Coenzyme_A => Acetyl_CoA | cytosol | 6.2.1.1 | ACS2 [YLR153C] | -
R_ALCD2irm: Alcohol dehydrogenase  reverse rxn  acetaldehyde   ethanol   mitochondrial | Acetaldehyde => Ethanol | mitochondrion | 1.1.1.1, 1.1.1.71 | ADH3 [YMR083W] | -
R_ALDD2ym: Aldehyde dehydrogenase  acetylaldehyde  NADP   mitochondrial | Acetaldehyde => Acetate | mitochondrion | 1.2.1.-, 1.2.1.4, 1.2.1.5 | ALD5 [YER073W] or ALD4 [YOR374W] | -
R_ACSm: Acetyl CoA synthetase | Acetate + Coenzyme_A => Acetyl_CoA | mitochondrion | 6.2.1.1 | ACS1 [YAL054C] | -
R_ACOAHim: Acetyl CoA hydrolase  mitochondrial  irreversible | Acetyl_CoA => Acetate + Coenzyme_A | mitochondrion | 3.1.2.1 | ACH1 [YBL015W] | -
R_HCITSm: Homocitrate synthase | Acetyl_CoA + 2_Oxoglutarate => Coenzyme_A + 2 Hydroxybutane 1 2 4 tricarboxylate | mitochondrion | - | - | -
R_GCC2cm: Glycine cleavage complex  lipoamide   mitochondrial | Dihydrolipoamide <=> Lipoamide | mitochondrion | 1.8.1, 1.8.1.4 | GCV1 [YDR019C] and GCV2 [YMR189W] and GCV3 [YAL044C] and LPD1 [YFL018C] | -
R_L_LACD2cm: L Lactate dehydrogenase  cytosolicmitochondrial | L_Lactate => Pyruvate | cytosol | - | (CYB2 [YML054C] and CYC7 [YEL039C]) or (CYB2 [YML054C] and CYC1 [YJR048W]) | -
R_PYRDC: Pyruvate decarboxylase | Pyruvate => Acetaldehyde + CO2 | cytosol | 4.1.1.1 | PDC6 [YGR087C] or PDC5 [YLR134W] or PDC1 [YLR044C] | -
R_ALCD2ir: Alcohol dehydrogenase  reverse rxn  acetaldehyde   ethanol | Acetaldehyde => Ethanol | cytosol | 1.1.1.1, 1.1.1.71 | ADH1 [YOL086C] or ADH4 [YGL256W] or ADH5 [YBR145W] | -
R_ALCD2x: Alcohol dehydrogenase (ethanol) | Ethanol <=> Acetaldehyde | cytosol | 1.1.1.1, 1.1.1.71 | SFA1 [YDL168W] | -
R_ME2m: Malic enzyme  NADP   mitochondrial | L_Malate => CO2 + Pyruvate | mitochondrion | 1.1.1.40 | MAE1 [YKL029C] | -

Genes: ACH1, ACS2, ACS1, ADH1, ADH4, ADH5, ADH3, SFA1, ALD5, ALD4, GCV1, GCV2, GCV3, LPD1, CYB2, CYC7, CYC1, MAE1, PDC6, PDC5, PDC1